One subsystem of EMBL GEMs Granulicatella adiacens ATCC 49175, a genome-scale metabolic model of Granulicatella adiacens ATCC 49175: 9 reactions and 9 genes.
The model file names no subsystems; reactions are grouped by the subsystem or pathway that their identifiers have in BiGG, VMH, KEGG or MetaCyc, so a group may be only a fragment of its pathway.

1. Acetate kinase, EC 2.7.2.15
   Acetate + ATP ⇌ Acetyl phosphate + ADP  (cytosol)
   Genes: K8O88_RS02585 [WP_005607257_1]

2. Phosphotransacetylase, EC 2.3.1.8
   Acetyl-CoA + Phosphate ⇌ Acetyl phosphate + Coenzyme A  (cytosol)
   Genes: pta [WP_005605745_1]

3. Alcohol dehydrogenase (ethanol), EC 1.1.1.71
   Ethanol + Nicotinamide adenine dinucleotide ⇌ Acetaldehyde + H+ + Nicotinamide adenine dinucleotide - reduced  (cytosol)
   Genes: K8O88_RS07180 [WP_005606891_1]

4. Acetaldehyde dehydrogenase (acetylating), EC 1.2.1.10
   Acetaldehyde + Coenzyme A + Nicotinamide adenine dinucleotide ⇌ Acetyl-CoA + H+ + Nicotinamide adenine dinucleotide - reduced  (cytosol)
   Genes: K8O88_RS00435 [WP_005605325_1] or adhE [WP_005605607_1]

5. Lactate racemase, EC 5.1.2.1
   L-Lactate ⇌ D-Lactate  (cytosol)
   Genes: larA [WP_039848987_1]

6. D-lactate dehydrogenase, EC 1.1.1.28
   D-Lactate + Nicotinamide adenine dinucleotide ⇌ H+ + Nicotinamide adenine dinucleotide - reduced + Pyruvate  (cytosol)
   Genes: K8O88_RS00110 [WP_005605418_1]

7. Pyruvate formate lyase, EC 2.3.1.54
   Coenzyme A + Pyruvate → Acetyl-CoA + Formate  (cytosol)
   Genes: pflB [WP_005605338_1]

8. D-Lactaldehyde NAD+ oxidoreductase (glutathione-formylating)
   Reduced glutathione + D-Lactaldehyde + Nicotinamide adenine dinucleotide ⇌ H+ + (R)-S-Lactoylglutathione + Nicotinamide adenine dinucleotide - reduced  (cytosol)

9. Oxaloacetate decarboxylase, EC 4.1.1.3
   H+ + Oxaloacetate → CO2 + Pyruvate  (cytosol)
   Genes: WP_005604914.1

Subsystem: Pyruvate metabolism